# Cardiolipin Biosynthesis CL(a-13:0/a-25:0/i-15:0/i-12:0)[rac] (SMP0371495)

Organism: Homo sapiens
Category: Metabolite Pathway / Metabolic

## Reactions among these elements
1. Dihydroxyacetone phosphate + NADH => Glycerol 3-phosphate + NAD; catalyst: Glycerol-3-phosphate dehydrogenase [NAD(+)], cytoplasmic (GPD1)
2. Anteisotridecanoyl-CoA + Glycerol 3-phosphate => Coenzyme A + LysoPA(a-13:0/0:0); catalyst: Glycerol-3-phosphate acyltransferase (GPAM)
3. LysoPA(a-13:0/0:0) + Anteisopentacosanoyl-CoA => PA(a-13:0/a-25:0) + Coenzyme A; catalyst: 1-Acyl-sn-glycerol-3-phosphate acyltransferase epsilon (AGPAT5)
4. Cytidine triphosphate + PA(a-13:0/a-25:0) => Pyrophosphate + CDP-DG(a-13:0/a-25:0); catalyst: Phosphatidate cytidylyltransferase 2 (CDS2)
5. CDP-DG(a-13:0/a-25:0) + Glycerol 3-phosphate => PGP(a-13:0/a-25:0) + Cytidine monophosphate; catalyst: CDP-diacylglycerol--glycerol-3-phosphate 3-phosphatidyltransferase, mitochondrial (PGS1)

## Proteins
Glycerol-3-phosphate dehydrogenase [NAD(+)], cytoplasmic (GPD1, P21695); 1-Acyl-sn-glycerol-3-phosphate acyltransferase epsilon (AGPAT5, Q9NUQ2); Phosphatidate cytidylyltransferase 2 (CDS2, O95674); CDP-diacylglycerol--glycerol-3-phosphate 3-phosphatidyltransferase, mitochondrial (PGS1, Q32NB8); Phosphatidylglycerophosphatase and protein-tyrosine phosphatase 1 (PTPMT1, Q8WUK0); Cardiolipin synthase (CRLS1, Q9UJA2); Glycerol-3-phosphate acyltransferase

## Genes in the diagram
GPAM

## Metabolites
Anteisopentacosanoyl-CoA; Anteisotridecanoyl-CoA; CDP-DG(a-13:0/a-25:0); CDP-DG(i-15:0/i-12:0); Coenzyme A; Cytidine monophosphate; Cytidine triphosphate; Dihydroxyacetone phosphate; Glycerol 3-phosphate; Hydrogen Ion; LysoPA(a-13:0/0:0); NAD; NADH; PA(a-13:0/a-25:0); PG(16:0/16:0); PGP(a-13:0/a-25:0); Phosphate; Pyrophosphate; Water

## Summary
Cardiolipin (CL) is an important component of the inner mitochondrial membrane where it constitutes about 20% of the total lipid composition. It is essential for the optimal function of numerous enzymes that are involved in mitochondrial energy metabolism (Wikipedia). Cardiolipin biosynthesis occurs mainly in the mitochondria, but there also exists an alternative synthesis route for CDP-diacylglycerol that takes place in the endoplasmic reticulum. This second route may supplement this pathway. All membrane-localized enzymes are coloured dark green in the image. First, dihydroxyacetone phosphate (or glycerone phosphate) from glycolysis is used by the cytosolic enzyme glycerol-3-phosphate dehydrogenase [NAD(+)] to synthesize sn-glycerol 3-phosphate. Second, the mitochondrial outer membrane enzyme glycerol-3-phosphate acyltransferase esterifies an acyl-group to the sn-1 position of sn-glycerol 3-phosphate to form 1-acyl-sn-glycerol 3-phosphate (lysophosphatidic acid or LPA). Third, the enzyme 1-acyl-sn-glycerol-3-phosphate acyltransferase converts LPA into phosphatidic acid (PA or 1,2-diacyl-sn-glycerol 3-phosphate) by esterifying an acyl-group to the sn-2 position of the glycerol backbone. PA is then transferred to the inner mitochondrial membrane to continue cardiolipin synthesis. Fourth, magnesium-dependent phosphatidate cytidylyltransferase catalyzes the conversion of PA into CDP-diacylglycerol. Fifth, CDP-diacylglycerol--glycerol-3-phosphate 3-phosphatidyltransferase synthesizes phosphatidylglycerophosphate (PGP). Sixth, phosphatidylglycerophosphatase and protein-tyrosine phosphatase dephosphorylates PGP to form phosphatidylglycerol (PG). Last, cardiolipin synthase catalyzes the synthesis of cardiolipin by transferring a phosphatidyl group from a second CDP-diacylglycerol to PG. It requires a divalent metal cation cofactor.

## References
PMID 16678169, PMID 21173190, PMID 22409430, PMID 18238778, PMID 24549054, PMID 7772607, PMID 14702039, PMID 17974005